One subsystem of bin_013 (David-Lee86/min-com-choc), a genome-scale metabolic model of an organism or community that the file does not name: 3 reactions and 6 genes.

- dCTP + H2O → H+ + dCMP + diphosphate in the cytosol. nucleoside-triphosphate diphosphatase, encoded by (bin_013_contig23_1803_2393_+) or (bin_013_contig34_48386_48622_+) or (bin_013_contig66_13130_13903_+) or (bin_013_contig62_105320_107083_-) or (bin_013_contig44_7459_8052_-) or (bin_013_contig13_12420_12815_-).
- dUTP + H2O → H+ + dUMP + diphosphate in the cytosol. dUTP nucleotidohydrolase, encoded by (bin_013_contig23_1803_2393_+) or (bin_013_contig34_48386_48622_+) or (bin_013_contig66_13130_13903_+) or (bin_013_contig62_105320_107083_-) or (bin_013_contig44_7459_8052_-) or (bin_013_contig13_12420_12815_-).
- 5-hydroxy-CTP + H2O → 5-hydroxy-CMP + diphosphate + H+ in the cytosol. RXN-14188, no gene assigned.

Genes: bin_013_contig23_1803_2393_+, bin_013_contig34_48386_48622_+, bin_013_contig66_13130_13903_+, bin_013_contig62_105320_107083_-, bin_013_contig44_7459_8052_-, bin_013_contig13_12420_12815_-

Subsystem: pyrimidine deoxyribonucleotides dephosphorylation